bin94.mdl (vicru93/Community-scale-metabolic-modelling-in-AD): D-Arginine and D-ornithine metabolism
Organism: an organism or community that the file does not name
3 reactions.
The model file names no subsystems; reactions are grouped by the subsystem or pathway that their identifiers have in BiGG, VMH, KEGG or MetaCyc, so a group may be only a fragment of its pathway.

1. D-threo-2,4-diaminopentanoate:NAD+ oxidoreductase (deaminating), EC 1.4.1.12
   2-Amino-4-oxopentanoate + NADH + NH3 + H+ -> H2O + NAD + 2,4-Diaminopentanoate  (cytosol)

2. D-Ornithine 4,5-aminomutase, EC 5.4.3.5
   2,4-Diaminopentanoate -> D-Ornithine  (cytosol)

3. ornithine racemase, EC 5.1.1.9, 5.1.1.12, 5.1.1.10
   D-Ornithine -> Ornithine  (cytosol)